neolinustatin bioactivation in an organism or community that the file does not name
Subsystem of filtered-Reactions.tbl (DriesClose/Validation-PaRMMoSaHN), a genome-scale metabolic model of an organism or community that the file does not name. It holds 15 reactions and 5 genes.

1. cellobiose glucohydrolase (rxn00020_c0), EC 3.2.1.21
   H2O + CELB → 2 beta-D-Glucose  (cytosol)
   Genes: EGBHEG_06150 or EGBHEG_07695 or EGBHEG_08360 or EGBHEG_08370 or EGBHEG_13035

2. cellobiose glucohydrolase (rxn00222_c0), EC 3.2.1.21
   H2O + CELB → 2 D-Glucose  (cytosol)
   Genes: EGBHEG_06150 or EGBHEG_07695 or EGBHEG_08360 or EGBHEG_08370 or EGBHEG_13035

3. beta-glucosidase (methyl-alpha-D-glucoside) (rxn09978_c0), EC 3.2.1.21
   H2O + alpha-Methyl-D-glucoside ⇌ D-Glucose + Methanol  (cytosol)
   Genes: EGBHEG_06150 or EGBHEG_07695 or EGBHEG_08360 or EGBHEG_08370 or EGBHEG_13035

4. beta-glucosidase (rxn09979_c0), EC 3.2.1.21
   H2O + beta-Methylglucoside ⇌ D-Glucose + Methanol  (cytosol)
   Genes: EGBHEG_06150 or EGBHEG_07695 or EGBHEG_08360 or EGBHEG_08370 or EGBHEG_13035

5. beta-D-Glucosyl-2-coumarinate glucohydrolase (rxn03402_c0), EC 3.2.1.21
   H2O + beta-D-Glucosyl-2-coumarinate → D-Glucose + 2-Coumarinate  (cytosol)
   Genes: EGBHEG_06150 or EGBHEG_07695 or EGBHEG_08360 or EGBHEG_08370 or EGBHEG_13035

6. D-Glucoside glucohydrolase (rxn06403_c0), EC 3.2.1.21
   H2O + D-Glucoside → D-Glucose + ROH  (cytosol)
   Genes: EGBHEG_06150 or EGBHEG_07695 or EGBHEG_08360 or EGBHEG_08370 or EGBHEG_13035

7. Cyanoglycoside glucohydrolase (rxn06823_c0), EC 3.2.1.21
   H2O + Cyanoglycoside → D-Glucose + Cyanohydrin  (cytosol)
   Genes: EGBHEG_06150 or EGBHEG_07695 or EGBHEG_08360 or EGBHEG_08370 or EGBHEG_13035
   KEGG R04949; MetaNetX MNXR109242

8. cellobiose glucohydrolase (rxn15007_c0), EC 3.2.1.21
   H2O + beta-Cellobiose → 2 beta-D-Glucose  (cytosol)
   Genes: EGBHEG_06150 or EGBHEG_07695 or EGBHEG_08360 or EGBHEG_08370 or EGBHEG_13035

9. cellobiose glucohydrolase (rxn15033_c0), EC 3.2.1.21
   H2O + alpha-Cellobiose → 2 ALPHA-D-GLUCOSE  (cytosol)
   Genes: EGBHEG_06150 or EGBHEG_07695 or EGBHEG_08360 or EGBHEG_08370 or EGBHEG_13035

10. Cyanoglycoside glucohydrolase (rxn15501_c0), EC 3.2.1.21
   H2O + Cyanoglycoside → beta-D-Glucose + Cyanohydrin  (cytosol)
   Genes: EGBHEG_06150 or EGBHEG_07695 or EGBHEG_08360 or EGBHEG_08370 or EGBHEG_13035

11. Cyanoglycoside glucohydrolase (rxn15502_c0), EC 3.2.1.21
   H2O + Cyanoglycoside → Cyanohydrin + ALPHA-D-GLUCOSE  (cytosol)
   Genes: EGBHEG_06150 or EGBHEG_07695 or EGBHEG_08360 or EGBHEG_08370 or EGBHEG_13035

12. beta-D-Glucosyl-2-coumarinate glucohydrolase (rxn15505_c0), EC 3.2.1.21
   H2O + beta-D-Glucosyl-2-coumarinate → beta-D-Glucose + 2-Coumarinate  (cytosol)
   Genes: EGBHEG_06150 or EGBHEG_07695 or EGBHEG_08360 or EGBHEG_08370 or EGBHEG_13035

13. beta-D-Glucosyl-2-coumarinate glucohydrolase (rxn15506_c0), EC 3.2.1.21
   H2O + beta-D-Glucosyl-2-coumarinate → 2-Coumarinate + ALPHA-D-GLUCOSE  (cytosol)
   Genes: EGBHEG_06150 or EGBHEG_07695 or EGBHEG_08360 or EGBHEG_08370 or EGBHEG_13035

14. 1,4-beta-D-Glucan glucohydrolase (rxn15575_c0), EC 3.2.1.21
   H2O + Cellulose → beta-D-Glucose  (cytosol)
   Genes: EGBHEG_06150 or EGBHEG_07695 or EGBHEG_08360 or EGBHEG_08370 or EGBHEG_13035

15. Extracellular cellulose degradation (rxn90112_c0), EC 3.2.1.21
   499 H2O + Cellulose-e0 → 500 D-Glucose  (extracellular space)
   Genes: EGBHEG_06150 or EGBHEG_07695 or EGBHEG_08360 or EGBHEG_08370 or EGBHEG_13035

Genes: EGBHEG_06150, EGBHEG_07695, EGBHEG_08360, EGBHEG_08370, EGBHEG_13035